Result_Synechocystis_iJN678 (ankueken/SCC): Carotenoid Biosynthesis
Organism: Synechocystis sp. PCC 6803
13 reactions and 5 genes.

1. Geranylgeranyl-diphosphate geranylgeranyl-diphosphate geranylgeranyltransferase (PHYTES), EC 2.5.1.32
   2 Geranylgeranyl diphosphate => Diphosphate + Prephytoene diphosphate  (cytosol)
   Genes: slr1255

2. prephytoene diphosphate geranylgeranyl-diphosphategeranylgeranyltransferase (PHYTES2), EC 2.5.1.32
   Prephytoene diphosphate => Diphosphate + Phytoene  (cytosol)
   Genes: slr1255

3. Phytoene dehydrogenase (PHYTEDH1), EC 1.14.99.-
   NAD+ + Phytoene => H+ + NADH + Phytofluene  (cytosol)
   Genes: slr1254

4. Phytofluene dehydrogenase (PHYTFDH1), EC 1.14.99.-
   NAD+ + Phytofluene => H+ + NADH + zeta-Carotene  (cytosol)
   Genes: slr1254

5. zeta-carotene desaturase (ZCAROTDH1), EC 1.14.99.30
   H+ + O2 + NADPH + zeta-Carotene => 2 H2O + NADP+ + Neurosporene  (cytosol)
   Genes: slr0940

6. zeta-carotene desaturase(2) (ZCAROTDH2), EC 1.14.99.30
   H+ + O2 + NADPH + Neurosporene => 2 H2O + NADP+ + Lycopene  (cytosol)
   Genes: slr0940

7. Lycopene cyclase (LYCOPC), EC 5.5.1.19
   Lycopene => gamma-Carotene  (cytosol)

8. gamma carotene bcyclase (GCATENEC), EC 5.5.1.19
   gamma-Carotene => beta-Carotene  (cytosol)

9. beta-carotene hydroxylase (BCAROHX)
   H+ + O2 + NADPH + beta-Carotene => H2O + NADP+ + beta-Cryptoxanthin  (cytosol)
   Genes: sll1468

10. beta-carotene hydroxylase (BCAROHX2)
   H+ + O2 + NADPH + beta-Cryptoxanthin => H2O + NADP+ + Zeaxanthin  (cytosol)
   Genes: sll1468

11. beta-carotene ketolase (BCAROKE), EC 1.13.99, 1.14.99
   O2 + beta-Carotene => H2O + Echinenone  (cytosol)
   Genes: slr0088

12. Phytofluene dehydrogenase(2) (PHYTFDH2), EC 1.14.99.-
   NADP+ + Phytofluene => H+ + NADPH + zeta-Carotene  (cytosol)
   Genes: slr1254

13. Phytoene dehydrogenase(2) (PHYTEDH2), EC 1.14.99.-
   NADP+ + Phytoene => H+ + NADPH + Phytofluene  (cytosol)
   Genes: slr1254

Genes: sll1468, slr0088, slr1254, slr1255, slr0940